Nucleotide metabolism - Fervidobacterium riparium
KEGG pathway frr01232
Organism: Fervidobacterium riparium (Prokaryotes > Bacteria > Thermotogota > Fervidobacterium)
Derived from the reference map by orthology, which does not show that the pathway is active here.
Class: Pathway map

[Guanine ribonucleotide biosynthesis, IMP => GDP,GTP (module M00050, complete in this genome)]
(1) IMP => Xanthosine 5'-phosphate. IMP + NAD+ + H2O <=> Xanthosine 5'-phosphate + NADH + H+ (R01130, EC 1.1.1.205). Catalysed by IMP dehydrogenase: IB67_06335.
(2) Xanthosine 5'-phosphate => GMP. ATP + Xanthosine 5'-phosphate + Ammonia <=> AMP + Diphosphate + GMP (R01230, EC 6.3.5.2). Catalysed by GMP synthase (glutamine-hydrolysing): guaA (IB67_05315). Alternatively: ATP + Xanthosine 5'-phosphate + L-Glutamine + H2O <=> AMP + Diphosphate + GMP + L-Glutamate (R01231, EC 6.3.5.2). Catalysed by GMP synthase (glutamine-hydrolysing): guaA.
(3) GMP <=> GDP. ATP + GMP <=> ADP + GDP (R00332, EC 2.7.4.8). Catalysed by guanylate kinase: IB67_00585.
(4) GDP <=> GTP. ATP + GDP <=> ADP + GTP (R00330, EC 2.7.4.6). Catalysed by nucleoside-diphosphate kinase: IB67_08735.

[Pyrimidine ribonucleotide biosynthesis, UMP => UDP/UTP,CDP/CTP (module M00052, complete in this genome)]
(1) UMP <=> UDP. ATP + UMP <=> ADP + UDP (R00158, EC 2.7.4.22). Catalysed by uridylate kinase: pyrH (IB67_09165).
(2) UDP <=> UTP. ATP + UDP <=> ADP + UTP (R00156, EC 2.7.4.6). Catalysed by nucleoside-diphosphate kinase: IB67_08735.
(3) UTP => CTP. ATP + UTP + Ammonia <=> ADP + Orthophosphate + CTP (R00571, EC 6.3.4.2). Catalysed by CTP synthase: pyrG (IB67_05715). Alternatively: ATP + UTP + L-Glutamine + H2O <=> ADP + Orthophosphate + CTP + L-Glutamate (R00573, EC 6.3.4.2). Catalysed by CTP synthase: pyrG.
(4) CTP <=> CDP. ATP + CDP <=> ADP + CTP (R00570, EC 2.7.4.6). Catalysed by nucleoside-diphosphate kinase: IB67_08735.

[Adenine ribonucleotide biosynthesis, IMP => ADP,ATP (module M00049, complete in this genome)]
(1) IMP => N6-(1,2-Dicarboxyethyl)-AMP. GTP + IMP + L-Aspartate <=> GDP + Orthophosphate + N6-(1,2-Dicarboxyethyl)-AMP (R01135, EC 6.3.4.4). Catalysed by adenylosuccinate synthase: IB67_03275.
(2) N6-(1,2-Dicarboxyethyl)-AMP => AMP. N6-(1,2-Dicarboxyethyl)-AMP <=> Fumarate + AMP (R01083, EC 4.3.2.2). Catalysed by adenylosuccinate lyase: IB67_00440.
(3) AMP <=> ADP. ATP + AMP <=> 2 ADP (R00127, EC 2.7.4.3). Catalysed by adenylate kinase: IB67_07435.
(4) ADP <=> ATP. ATP + NDP <=> ADP + Nucleoside triphosphate (R00331, EC 2.7.4.6). Catalysed by nucleoside-diphosphate kinase: IB67_08735.

[Deoxyribonucleotide biosynthesis, ADP/GDP/CDP/UDP => dATP/dGTP/dCTP/dUTP (module M00053, partly present)]
(1) ADP => dADP. dADP + Thioredoxin disulfide + H2O <=> Thioredoxin + ADP (R02017, EC 1.17.4.1). Catalysed by ribonucleoside-diphosphate reductase alpha chain: IB67_05985.
(2) dADP <=> dATP. ATP + dADP <=> ADP + dATP (R01137, EC 2.7.4.6). Catalysed by nucleoside-diphosphate kinase: IB67_08735.
(3) New starting compound: GDP => dGDP. dGDP + Thioredoxin disulfide + H2O <=> GDP + Thioredoxin (R02019, EC 1.17.4.1). Catalysed by ribonucleoside-diphosphate reductase alpha chain: IB67_05985.
(4) dGDP <=> dGTP. ATP + dGDP <=> ADP + dGTP (R01857, EC 2.7.4.6). Catalysed by nucleoside-diphosphate kinase: IB67_08735.
(5) New starting compound: CDP => dCDP. dCDP + Thioredoxin disulfide + H2O <=> Thioredoxin + CDP (R02024, EC 1.17.4.1). Catalysed by ribonucleoside-diphosphate reductase alpha chain: IB67_05985.
(6) dCDP <=> dCTP. ATP + dCDP <=> ADP + dCTP (R02326, EC 2.7.4.6). Catalysed by nucleoside-diphosphate kinase: IB67_08735.
(7) New starting compound: UDP <=> dUDP. dUDP + Thioredoxin disulfide + H2O <=> Thioredoxin + UDP (R02018, EC 1.17.4.1). Catalysed by ribonucleoside-diphosphate reductase alpha chain: IB67_05985.
(8) dUDP <=> dUTP. ATP + dUDP <=> ADP + dUTP (R02331, EC 2.7.4.6). Catalysed by nucleoside-diphosphate kinase: IB67_08735.

[Pyrimidine deoxyribonucleotide biosynthesis, UDP => dTTP (module M00938, partly present)]
(1) UDP <=> dUDP. Reaction R02018 (IB67_05985), as in step 7 of module M00053.
(2) dUDP <=> dUTP. Reaction R02331 (IB67_08735), as in step 8 of module M00053.
(3) dUTP => dUMP. Reaction R02100. No gene is listed for this step.
(4) dUMP => dTMP. 5,10-Methylenetetrahydrofolate + dUMP + NADPH + H+ <=> Tetrahydrofolate + dTMP + NADP+ (R06613, EC 2.1.1.148). Catalysed by thymidylate synthase (FAD): IB67_02915.
(5) dTMP => dTDP. ATP + dTMP <=> ADP + dTDP (R02094, EC 2.7.4.9). Catalysed by dTMP kinase: IB67_03955.
(6) dTDP <=> dTTP. ATP + dTDP <=> ADP + dTTP (R02093, EC 2.7.4.6). Catalysed by nucleoside-diphosphate kinase: IB67_08735.

[Guanine ribonucleotide degradation, GMP => Urate (module M00959, partly present)]
(1) GMP => Guanosine. GMP + H2O <=> Guanosine + Orthophosphate (R01227, EC 3.1.3.5). Catalysed by 5'/3'-nucleotidase: IB67_07910; 5'-nucleotidase / UDP-sugar diphosphatase: IB67_04845.
(2) Guanosine <=> Guanine. Guanosine + Orthophosphate <=> Guanine + alpha-D-Ribose 1-phosphate (R02147, EC 2.4.2.1). Catalysed by purine-nucleoside phosphorylase: IB67_02165, IB67_04340.
(3) Guanine => Xanthine. Reaction R01676. No gene is listed for this step.
(4) Xanthine => Urate. Reaction R02103 or R02107. No gene is listed for this step.

[Further reactions]
* IMP => Inosine. IMP + H2O <=> Inosine + Orthophosphate (R01126, EC 3.1.3.5). Catalysed by 5'/3'-nucleotidase: IB67_07910; 5'-nucleotidase / UDP-sugar diphosphatase: IB67_04845.
* AMP => Adenosine. AMP + H2O <=> Adenosine + Orthophosphate (R00183, EC 3.1.3.5). Catalysed by 5'/3'-nucleotidase: IB67_07910; 5'-nucleotidase / UDP-sugar diphosphatase: IB67_04845.
* Inosine <=> Hypoxanthine. Inosine + Orthophosphate <=> Hypoxanthine + alpha-D-Ribose 1-phosphate (R01863, EC 2.4.2.1). Catalysed by purine-nucleoside phosphorylase: IB67_02165, IB67_04340.
* Adenine <=> AMP. AMP + Diphosphate <=> Adenine + 5-Phospho-alpha-D-ribose 1-diphosphate (R00190, EC 2.4.2.7). Catalysed by adenine phosphoribosyltransferase: IB67_09985.
* Hypoxanthine => IMP. IMP + Diphosphate <=> Hypoxanthine + 5-Phospho-alpha-D-ribose 1-diphosphate (R01132, EC 2.4.2.8). Catalysed by hypoxanthine phosphoribosyltransferase: IB67_00100.
* dGMP => Deoxyguanosine. dGMP + H2O <=> Deoxyguanosine + Orthophosphate (R01968, EC 3.1.3.5). Catalysed by 5'/3'-nucleotidase: IB67_07910; 5'-nucleotidase / UDP-sugar diphosphatase: IB67_04845.
* Deoxyguanosine <=> Guanine. Deoxyguanosine + Orthophosphate <=> Guanine + 2-Deoxy-D-ribose 1-phosphate (R01969, EC 2.4.2.1). Catalysed by purine-nucleoside phosphorylase: IB67_02165, IB67_04340.
* Guanine => GMP. GMP + Diphosphate <=> Guanine + 5-Phospho-alpha-D-ribose 1-diphosphate (R01229, EC 2.4.2.8). Catalysed by hypoxanthine phosphoribosyltransferase: IB67_00100.
* dGMP <=> dGDP. ATP + dGMP <=> ADP + dGDP (R02090, EC 2.7.4.8). Catalysed by guanylate kinase: IB67_00585.
* Uracil => UMP. UMP + Diphosphate <=> Uracil + 5-Phospho-alpha-D-ribose 1-diphosphate (R00966, EC 2.4.2.9). Catalysed by uracil phosphoribosyltransferase: IB67_02245; pyrimidine operon attenuation protein / uracil phosphoribosyltransferase: IB67_07195.
* UMP => Uridine. UMP + H2O <=> Uridine + Orthophosphate (R00963, EC 3.1.3.5). Catalysed by 5'/3'-nucleotidase: IB67_07910; 5'-nucleotidase / UDP-sugar diphosphatase: IB67_04845.
* Uridine => UMP. ATP + Uridine <=> ADP + UMP (R00964, EC 2.7.1.48). Catalysed by uridine kinase: IB67_01845, IB67_06240.
* Uridine => UMP. GTP + Uridine <=> GDP + UMP (R00968, EC 2.7.1.48). Catalysed by uridine kinase: IB67_01845, IB67_06240.
* Uridine <=> Uracil. Uridine + Orthophosphate <=> Uracil + alpha-D-Ribose 1-phosphate (R01876, EC 2.4.2.2). Catalysed by pyrimidine-nucleoside phosphorylase: deoA (IB67_01335).
* CMP => Cytidine. CMP + H2O <=> Cytidine + Orthophosphate (R00511, EC 3.1.3.5). Catalysed by 5'/3'-nucleotidase: IB67_07910; 5'-nucleotidase / UDP-sugar diphosphatase: IB67_04845.
* Cytidine => CMP. ATP + Cytidine <=> ADP + CMP (R00513, EC 2.7.1.48). Catalysed by uridine kinase: IB67_01845, IB67_06240.
* CMP <=> CDP. ATP + CMP <=> ADP + CDP (R00512, EC 2.7.4.25). Catalysed by CMP/dCMP kinase: IB67_02670.
* Cytidine => CMP. GTP + Cytidine <=> GDP + CMP (R00517, EC 2.7.1.48). Catalysed by uridine kinase: IB67_01845, IB67_06240.
* Cytidine => Uridine. Cytidine + H2O <=> Uridine + Ammonia (R01878, EC 3.5.4.5). Catalysed by cytidine deaminase: IB67_08805.
* Cytidine <=> Cytosine. Cytidine + Orthophosphate <=> Cytosine + alpha-D-Ribose 1-phosphate (R02296, EC 2.4.2.2). Catalysed by pyrimidine-nucleoside phosphorylase: deoA.
* dCMP => dUMP. dCMP + H2O <=> dUMP + Ammonia (R01663, EC 3.5.4.12). Catalysed by dCMP deaminase: IB67_08755.
* dUMP => dUDP. ATP + dUMP <=> ADP + dUDP (R02098, EC 2.7.4.9). Catalysed by dTMP kinase: IB67_03955.
* dUMP => Deoxyuridine. dUMP + H2O <=> Deoxyuridine + Orthophosphate (R02102, EC 3.1.3.5). Catalysed by 5'/3'-nucleotidase: IB67_07910; 5'-nucleotidase / UDP-sugar diphosphatase: IB67_04845.
* Deoxyuridine => dUMP. ATP + Deoxyuridine <=> ADP + dUMP (R02099, EC 2.7.1.21). Catalysed by thymidine kinase: IB67_09460.
* dCMP => Deoxycytidine. dCMP + H2O <=> Deoxycytidine + Orthophosphate (R01664, EC 3.1.3.5). Catalysed by 5'/3'-nucleotidase: IB67_07910; 5'-nucleotidase / UDP-sugar diphosphatase: IB67_04845.
* dCMP <=> dCDP. ATP + dCMP <=> ADP + dCDP (R01665, EC 2.7.4.25). Catalysed by CMP/dCMP kinase: IB67_02670.
* Deoxycytidine => Deoxyuridine. Deoxycytidine + H2O <=> Deoxyuridine + Ammonia (R02485, EC 3.5.4.5). Catalysed by cytidine deaminase: IB67_08805.
* dTMP => Thymidine. dTMP + H2O <=> Thymidine + Orthophosphate (R01569, EC 3.1.3.5). Catalysed by 5'/3'-nucleotidase: IB67_07910; 5'-nucleotidase / UDP-sugar diphosphatase: IB67_04845.
* Thymidine => dTMP. ATP + Thymidine <=> ADP + dTMP (R01567, EC 2.7.1.21). Catalysed by thymidine kinase: IB67_09460.
* Thymidine <=> Thymine. Thymidine + Orthophosphate <=> Thymine + 2-Deoxy-D-ribose 1-phosphate (R01570, EC 2.4.2.2). Catalysed by pyrimidine-nucleoside phosphorylase: deoA.
* dTTP => dTMP. dTTP + H2O <=> dTMP + Diphosphate (R11323, EC 3.6.1.9, 3.6.1.-). Catalysed by nucleoside triphosphate diphosphatase: IB67_08000; nucleoside triphosphate pyrophosphatase: IB67_05610.
* Adenosine <=> Adenine. Adenosine + Orthophosphate <=> Adenine + alpha-D-Ribose 1-phosphate (R01561, EC 2.4.2.1). Catalysed by purine-nucleoside phosphorylase: IB67_02165, IB67_04340.
* Xanthine => Xanthosine 5'-phosphate. Xanthosine 5'-phosphate + Diphosphate <=> Xanthine + 5-Phospho-alpha-D-ribose 1-diphosphate (R02142, EC 2.4.2.8). Catalysed by hypoxanthine phosphoribosyltransferase: IB67_00100.
* Xanthosine 5'-phosphate => Xanthosine. Xanthosine 5'-phosphate + H2O <=> Xanthosine + Orthophosphate (R02719, EC 3.1.3.5). Catalysed by 5'/3'-nucleotidase: IB67_07910; 5'-nucleotidase / UDP-sugar diphosphatase: IB67_04845.
* Xanthosine <=> Xanthine. Xanthosine + Orthophosphate <=> Xanthine + alpha-D-Ribose 1-phosphate (R02297, EC 2.4.2.1). Catalysed by purine-nucleoside phosphorylase: IB67_02165, IB67_04340.
* ATP => AMP. ATP + H2O <=> AMP + Diphosphate (R00087, EC 3.6.1.9). Catalysed by nucleoside triphosphate diphosphatase: IB67_08000.
* ATP => dATP. ATP + Formate <=> dATP + CO2 + H2O (R11634, EC 1.1.98.6). Catalysed by ribonucleoside-triphosphate reductase (formate): IB67_10070.
* GTP => GMP. GTP + H2O <=> GMP + Diphosphate (R00426, EC 3.6.1.9). Catalysed by nucleoside triphosphate diphosphatase: IB67_08000.
* GTP => dGTP. GTP + Formate <=> dGTP + CO2 + H2O (R11633, EC 1.1.98.6). Catalysed by ribonucleoside-triphosphate reductase (formate): IB67_10070.
* UTP => UMP. UTP + H2O <=> UMP + Diphosphate (R00662, EC 3.6.1.9, 3.6.1.-). Catalysed by nucleoside triphosphate diphosphatase: IB67_08000; nucleoside triphosphate pyrophosphatase: IB67_05610.
* UTP => dUTP. UTP + Formate <=> dUTP + CO2 + H2O (R11635, EC 1.1.98.6). Catalysed by ribonucleoside-triphosphate reductase (formate): IB67_10070.
* CTP => CMP. CTP + H2O <=> CMP + Diphosphate (R00515, EC 3.6.1.9, 3.6.1.-). Catalysed by nucleoside triphosphate diphosphatase: IB67_08000; nucleoside triphosphate pyrophosphatase: IB67_05610.
* CTP => dCTP. CTP + Formate <=> dCTP + CO2 + H2O (R11636, EC 1.1.98.6). Catalysed by ribonucleoside-triphosphate reductase (formate): IB67_10070.
* XTP => Xanthosine 5'-phosphate. XTP + H2O <=> Xanthosine 5'-phosphate + Diphosphate (R02720, EC 3.6.1.66). Catalysed by XTP/dITP diphosphohydrolase: IB67_10505.
* dIDP <=> dITP. ATP + dIDP <=> ADP + dITP (R03530, EC 2.7.4.6). Catalysed by nucleoside-diphosphate kinase: IB67_08735.
* dITP => 2'-Deoxyinosine 5'-phosphate. dITP + H2O <=> 2'-Deoxyinosine 5'-phosphate + Diphosphate (R03531, EC 3.6.1.66). Catalysed by XTP/dITP diphosphohydrolase: IB67_10505.
* 2'-Deoxyinosine 5'-phosphate => Deoxyinosine. 2'-Deoxyinosine 5'-phosphate + H2O <=> Deoxyinosine + Orthophosphate (R12958, EC 3.1.3.5). Catalysed by 5'/3'-nucleotidase: IB67_07910; 5'-nucleotidase / UDP-sugar diphosphatase: IB67_04845.
* Deoxyinosine <=> Hypoxanthine. Deoxyinosine + Orthophosphate <=> Hypoxanthine + 2-Deoxy-D-ribose 1-phosphate (R02748, EC 2.4.2.1). Catalysed by purine-nucleoside phosphorylase: IB67_02165, IB67_04340.
* IDP <=> ITP. ATP + IDP <=> ADP + ITP (R00722, EC 2.7.4.6). Catalysed by nucleoside-diphosphate kinase: IB67_08735.
* dAMP <=> dADP. ATP + dAMP <=> ADP + dADP (R01547, EC 2.7.4.3). Catalysed by adenylate kinase: IB67_07435.
* dAMP => Deoxyadenosine. dAMP + H2O <=> Deoxyadenosine + Orthophosphate (R02088, EC 3.1.3.5). Catalysed by 5'/3'-nucleotidase: IB67_07910; 5'-nucleotidase / UDP-sugar diphosphatase: IB67_04845.
* Deoxyadenosine <=> Adenine. Deoxyadenosine + Orthophosphate <=> Adenine + 2-Deoxy-D-ribose 1-phosphate (R02557, EC 2.4.2.1). Catalysed by purine-nucleoside phosphorylase: IB67_02165, IB67_04340.

[Modules complete in this genome]
* Adenine ribonucleotide biosynthesis, IMP => ADP,ATP (M00049)
* Guanine ribonucleotide biosynthesis, IMP => GDP,GTP (M00050)
* Pyrimidine ribonucleotide biosynthesis, UMP => UDP/UTP,CDP/CTP (M00052)
